One subsystem of AGORA2 Salmonella enterica subsp enterica serovar Enteritidis str 08 0627, a genome-scale metabolic model of Salmonella enterica subsp enterica serovar Enteritidis str 08 0627, version 2.01: 3 reactions and 1 gene.

reaction | equation | compartment | EC | gene rule | PMID
Myo-Inositol 1-Phosphatase | H2O + 1D-myo-inositol 1-phosphate(2-) → myo-inositol + phosphate | cytosol | 3.1.3.25 | YS7_RS0121970 | -
Myo-Inositol 3-Phosphatase | H2O + 1D-myo-inositol 3-phosphate(2-) → myo-inositol + phosphate | cytosol | 3.1.3.25 | YS7_RS0121970 | -
Myo-Inositol 4-Phosphatase | H2O + 1D-myo-inositol 4-phosphate(2-) → myo-inositol + phosphate | cytosol | 3.1.3.25 | YS7_RS0121970 | -

Subsystem: Inositol phosphate metabolism